Peptidoglycan biosynthesis - Mycobacterium intracellulare subsp. intracellulare
KEGG pathway mid00550
Organism: Mycobacterium intracellulare subsp. intracellulare (Prokaryotes > Bacteria > Actinomycetota > Mycobacterium)
Projected from a reference pathway through KEGG orthologs, so not all of it need apply to this organism.
Class: Metabolism > Glycan biosynthesis and metabolism

Peptidoglycan is a macromolecule made of long aminosugar strands cross-linked by short peptides. It forms the cell wall in bacteria surrounding the cytoplasmic membrane. The glycan strands are typically comprised of repeating N-acetylglucosamine (GlcNAc) and N-acetylmuramic acid (MurNAc) disaccharides. Each MurNAc is linked to a peptide of three to five amino acid residues. Disaccharide subunits are first assembled on the cytoplasmic side of the bacterial membrane on a polyisoprenoid anchor (lipid I and II). Polymerization of disaccharide subunits by transglycosylases and cross-linking of glycan strands by transpeptidases occur on the other side of the membrane. Bacterial cell wall biosynthesis inhibitors form a major class of antibiotics.

Reactions:
- UDP-N-acetyl-alpha-D-glucosamine => UDP-N-acetyl-3-(1-carboxyvinyl)-D-glucosamine. Phosphoenolpyruvate + UDP-N-acetyl-alpha-D-glucosamine <=> UDP-N-acetyl-3-(1-carboxyvinyl)-D-glucosamine + Orthophosphate (R00660, EC 2.5.1.7). Catalysed by UDP-N-acetylglucosamine 1-carboxyvinyltransferase: MIP_02195.
- UDP-N-acetyl-3-(1-carboxyvinyl)-D-glucosamine => UDP-N-acetylmuramate. UDP-N-acetylmuramate + NAD+ <=> UDP-N-acetyl-3-(1-carboxyvinyl)-D-glucosamine + NADH + H+ (R03191, EC 1.3.1.98). Catalysed by UDP-N-acetylmuramate dehydrogenase: MIP_06911.
- UDP-N-acetylmuramate => UDP-N-acetylmuramoyl-L-alanine. ATP + UDP-N-acetylmuramate + L-Alanine <=> ADP + Orthophosphate + UDP-N-acetylmuramoyl-L-alanine (R03193, EC 6.3.2.8). Catalysed by UDP-N-acetylmuramate--alanine ligase: MIP_03228.
- UDP-N-acetylmuramoyl-L-alanine => UDP-N-acetylmuramoyl-L-alanyl-D-glutamate. ATP + UDP-N-acetylmuramoyl-L-alanine + D-Glutamate <=> ADP + Orthophosphate + UDP-N-acetylmuramoyl-L-alanyl-D-glutamate (R02783, EC 6.3.2.9). Catalysed by UDP-N-acetylmuramoylalanine--D-glutamate ligase: MIP_03224.
- UDP-N-acetylmuramoyl-L-alanyl-gamma-D-glutamyl-L-lysine + D-Alanyl-D-alanine => UDPMurNAc(oyl-L-Ala-D-gamma-Glu-L-Lys-D-Ala-D-Ala). ATP + UDP-N-acetylmuramoyl-L-alanyl-gamma-D-glutamyl-L-lysine + D-Alanyl-D-alanine <=> ADP + Orthophosphate + UDPMurNAc(oyl-L-Ala-D-gamma-Glu-L-Lys-D-Ala-D-Ala) (R04573, EC 6.3.2.10). Catalysed by UDP-N-acetylmuramoyl-tripeptide--D-alanyl-D-alanine ligase: MIP_03221.
- UDPMurNAc(oyl-L-Ala-D-gamma-Glu-L-Lys-D-Ala-D-Ala) + di-trans,poly-cis-Undecaprenyl phosphate => MurAc(oyl-L-Ala-D-gamma-Glu-L-Lys-D-Ala-D-Ala)-diphospho-undecaprenol. UDPMurNAc(oyl-L-Ala-D-gamma-Glu-L-Lys-D-Ala-D-Ala) + di-trans,poly-cis-Undecaprenyl phosphate <=> UMP + MurAc(oyl-L-Ala-D-gamma-Glu-L-Lys-D-Ala-D-Ala)-diphospho-undecaprenol (R05629, EC 2.7.8.13). Catalysed by phospho-N-acetylmuramoyl-pentapeptide-transferase: MIP_03222.
- MurAc(oyl-L-Ala-D-gamma-Glu-L-Lys-D-Ala-D-Ala)-diphospho-undecaprenol => Undecaprenyl-diphospho-N-acetylmuramoyl-(N-acetylglucosamine)-L-alanyl-gamma-D-glutamyl-L-lysyl-D-alanyl-D-alanine. MurAc(oyl-L-Ala-D-gamma-Glu-L-Lys-D-Ala-D-Ala)-diphospho-undecaprenol + UDP-N-acetyl-alpha-D-glucosamine <=> Undecaprenyl-diphospho-N-acetylmuramoyl-(N-acetylglucosamine)-L-alanyl-gamma-D-glutamyl-L-lysyl-D-alanyl-D-alanine + UDP (R05662, EC 2.4.1.227). Catalysed by UDP-N-acetylglucosamine--N-acetylmuramyl-(pentapeptide) pyrophosphoryl-undecaprenol N-acetylglucosamine transferase: MIP_03227.
- Undecaprenyl-diphospho-N-acetylmuramoyl-(N-acetylglucosamine)-L-alanyl-gamma-D-glutamyl-L-lysyl-D-alanyl-D-alanine => Undecaprenyl-diphospho-N-acetylmuramoyl-(N-acetylglucosamine)-L-alanyl-D-isoglutaminyl-L-lysyl-D-alanyl-D-alanine. ATP + Undecaprenyl-diphospho-N-acetylmuramoyl-(N-acetylglucosamine)-L-alanyl-gamma-D-glutamyl-L-lysyl-D-alanyl-D-alanine + Ammonia <=> ADP + Orthophosphate + Undecaprenyl-diphospho-N-acetylmuramoyl-(N-acetylglucosamine)-L-alanyl-D-isoglutaminyl-L-lysyl-D-alanyl-D-alanine (R05030, EC 6.3.5.13). Catalysed by lipid II isoglutaminyl synthase (glutamine-hydrolysing): MIP_00715; lipid II isoglutaminyl synthase (glutamine-hydrolysing): MIP_00716.
- UDP-N-acetylmuramoyl-L-alanyl-D-glutamate => UDP-N-acetylmuramoyl-L-alanyl-gamma-D-glutamyl-meso-2,6-diaminopimelate. ATP + UDP-N-acetylmuramoyl-L-alanyl-D-glutamate + meso-2,6-Diaminoheptanedioate <=> ADP + Orthophosphate + UDP-N-acetylmuramoyl-L-alanyl-gamma-D-glutamyl-meso-2,6-diaminopimelate (R02788, EC 6.3.2.13). Catalysed by UDP-N-acetylmuramoyl-L-alanyl-D-glutamate--2,6-diaminopimelate ligase: MIP_03219.
- UDP-N-acetylmuramoyl-L-alanyl-gamma-D-glutamyl-meso-2,6-diaminopimelate + D-Alanyl-D-alanine => UDP-N-acetylmuramoyl-L-alanyl-D-glutamyl-6-carboxy-L-lysyl-D-alanyl-D-alanine. ATP + UDP-N-acetylmuramoyl-L-alanyl-gamma-D-glutamyl-meso-2,6-diaminopimelate + D-Alanyl-D-alanine <=> ADP + Orthophosphate + UDP-N-acetylmuramoyl-L-alanyl-D-glutamyl-6-carboxy-L-lysyl-D-alanyl-D-alanine (R04617, EC 6.3.2.10). Catalysed by UDP-N-acetylmuramoyl-tripeptide--D-alanyl-D-alanine ligase: MIP_03221.
- UDP-N-acetylmuramoyl-L-alanyl-D-glutamyl-6-carboxy-L-lysyl-D-alanyl-D-alanine + di-trans,poly-cis-Undecaprenyl phosphate => Undecaprenyl-diphospho-N-acetylmuramoyl-L-alanyl-D-glutamyl-meso-2,6-diaminopimeloyl-D-alanyl-D-alanine. UDP-N-acetylmuramoyl-L-alanyl-D-glutamyl-6-carboxy-L-lysyl-D-alanyl-D-alanine + di-trans,poly-cis-Undecaprenyl phosphate <=> UMP + Undecaprenyl-diphospho-N-acetylmuramoyl-L-alanyl-D-glutamyl-meso-2,6-diaminopimeloyl-D-alanyl-D-alanine (R05630, EC 2.7.8.13). Catalysed by phospho-N-acetylmuramoyl-pentapeptide-transferase: MIP_03222.
- Undecaprenyl-diphospho-N-acetylmuramoyl-L-alanyl-D-glutamyl-meso-2,6-diaminopimeloyl-D-alanyl-D-alanine => Undecaprenyl-diphospho-N-acetylmuramoyl-(N-acetylglucosamine)-L-alanyl-D-glutamyl-meso-2,6-diaminopimeloyl-D-alanyl-D-alanine. Undecaprenyl-diphospho-N-acetylmuramoyl-L-alanyl-D-glutamyl-meso-2,6-diaminopimeloyl-D-alanyl-D-alanine + UDP-N-acetyl-alpha-D-glucosamine <=> Undecaprenyl-diphospho-N-acetylmuramoyl-(N-acetylglucosamine)-L-alanyl-D-glutamyl-meso-2,6-diaminopimeloyl-D-alanyl-D-alanine + UDP (R05032, EC 2.4.1.227). Catalysed by UDP-N-acetylglucosamine--N-acetylmuramyl-(pentapeptide) pyrophosphoryl-undecaprenol N-acetylglucosamine transferase: MIP_03227.
- UDP-N-acetyl-3-(1-carboxyvinyl)-D-glucosamine => UDP-N-acetylmuramate. UDP-N-acetylmuramate + NADP+ <=> UDP-N-acetyl-3-(1-carboxyvinyl)-D-glucosamine + NADPH + H+ (R03192, EC 1.3.1.98). Catalysed by UDP-N-acetylmuramate dehydrogenase: MIP_06911.
- D-Alanine <=> D-Alanyl-D-alanine. ATP + 2 D-Alanine <=> ADP + Orthophosphate + D-Alanyl-D-alanine (R01150, EC 6.3.2.4). Catalysed by D-alanine-D-alanine ligase: MIP_05518.
- di-trans,poly-cis-Undecaprenyl diphosphate => di-trans,poly-cis-Undecaprenyl phosphate. di-trans,poly-cis-Undecaprenyl diphosphate + H2O <=> di-trans,poly-cis-Undecaprenyl phosphate + Orthophosphate (R05627, EC 3.6.1.27). Catalysed by undecaprenyl-diphosphatase: MIP_03979.

Other genes on the map:
- MIP_03212: Penicillin-binding protein 2 [K03587; EC 3.4.16.4]
- MIP_00024: Penicillin-binding protein A [K05364]
- MIP_05445: D-alanyl-D-alanine carboxy peptidase dacB [K07258; EC 3.4.16.4]
- MIP_06283: D-alanyl-D-alanine carboxy peptidase dacB [K07258; EC 3.4.16.4]
- MIP_00852: D-alanyl-D-alanine carboxypeptidase dacB [K07259; EC 3.4.16.4, 3.4.21.-]
